A KEGG organism pathway
Organism: Geobacillus sp. C56-T3 (Prokaryotes > Bacteria > Bacilli > Geobacillus)
Derived from the reference map by orthology, which does not show that the pathway is active here.

[Reaction sequence 1 (genes listed for only part of it)]
1. UDP-N-acetyl-alpha-D-glucosamine => UDP-N-acetyl-2-amino-2-deoxy-D-glucuronate. UDP-N-acetyl-alpha-D-glucosamine + 2 NAD+ + H2O <=> UDP-N-acetyl-2-amino-2-deoxy-D-glucuronate + 2 NADH + 2 H+ (R00421, EC 1.1.1.136). Catalysed by UDP-N-acetyl-D-glucosamine dehydrogenase: GC56T3_3176.
2. UDP-N-acetyl-2-amino-2-deoxy-D-glucuronate => UDP-2-acetamido-2-deoxy-alpha-D-ribo-hex-3-uluronate. UDP-N-acetyl-2-amino-2-deoxy-D-glucuronate + NAD+ <=> UDP-2-acetamido-2-deoxy-alpha-D-ribo-hex-3-uluronate + NADH + H+ (R10140, EC 1.1.1.335). Catalysed by UDP-N-acetyl-2-amino-2-deoxyglucuronate dehydrogenase: GC56T3_3177.
3. UDP-2-acetamido-2-deoxy-alpha-D-ribo-hex-3-uluronate => UDP-2-acetamido-3-amino-2,3-dideoxy-alpha-D-glucuronate. Reaction R10141. No gene is listed for this step.
4. UDP-2-acetamido-3-amino-2,3-dideoxy-alpha-D-glucuronate => UDP-2,3-diacetamido-2,3-dideoxy-alpha-D-glucuronate. Reaction R10100. No gene is listed for this step.
5. UDP-2,3-diacetamido-2,3-dideoxy-alpha-D-glucuronate <=> UDP-2,3-diacetamido-2,3-dideoxy-alpha-D-mannuronate (R09600, EC 5.1.3.23). Catalysed by UDP-GlcNAc3NAcA epimerase: GC56T3_3173.

[Further reactions]
UDP-glucose => UDP-glucuronate. UDP-glucose + H2O + 2 NAD+ <=> UDP-glucuronate + 2 NADH + 2 H+ (R00286, EC 1.1.1.22). Catalysed by UDPglucose 6-dehydrogenase: GC56T3_2704, GC56T3_3257, GC56T3_3298.
D-Mannose 1-phosphate <=> GDP-mannose. GTP + D-Mannose 1-phosphate <=> Diphosphate + GDP-mannose (R00885, EC 2.7.7.13). Catalysed by mannose-1-phosphate guanylyltransferase: GC56T3_0409.
D-Glucose 1-phosphate <=> UDP-glucose. UTP + D-Glucose 1-phosphate <=> Diphosphate + UDP-glucose (R00289, EC 2.7.7.9). Catalysed by UTP--glucose-1-phosphate uridylyltransferase: GC56T3_3274, GC56T3_3307.
N-Acetyl-alpha-D-glucosamine 1-phosphate => UDP-N-acetyl-alpha-D-glucosamine. UTP + N-Acetyl-alpha-D-glucosamine 1-phosphate <=> Diphosphate + UDP-N-acetyl-alpha-D-glucosamine (R00416, EC 2.7.7.23). Catalysed by bifunctional UDP-N-acetylglucosamine pyrophosphorylase / glucosamine-1-phosphate N-acetyltransferase: GC56T3_0042.

Name of this pathway: O-Antigen nucleotide sugar biosynthesis - Geobacillus sp. C56-T3
KEGG pathway gct00541
Class: Metabolism > Glycan biosynthesis and metabolism
